CDP-diacylglycerol biosynthesis II in Bacteroides xylanisolvens
Subsystem of Generated by homology with MetaCyc database (JunGeng/Microbiota-D3), a genome-scale metabolic model of Bacteroides xylanisolvens. It holds 3 reactions and 4 genes.

- glycerone phosphate + NADH-P-OR-NOP + H+ -> sn-glycerol 3-phosphate + NAD(P)+ in the system. glycerol-3-phosphate dehydrogenase (EC 1.1.1.94), encoded by WP_008024959.1.
- Acyl-[acyl-carrier protein] + ACYL-SN-GLYCEROL-3P -> Acyl carrier protein + 1-acyl-2-hexadecenoyl-sn-glycero-3-phosphate in the system. 1-acylglycerol-3-phosphate acyltransferase;lysophosphatidate acyltransferase;acyl-[acp]:1-acyl-sn-glycerol-3-phosphate 2-O-acyltransferase;1-acyl-sn-gylcerol-3-phosphate acyl transferase (EC 2.3.1.51), encoded by INE92_RS03395.
- CTP + 1-acyl-2-hexadecenoyl-sn-glycero-3-phosphate + H+ -> CDP-DAG + diphosphate in the system. phosphatidate cytidylyltransferase;CTP:phosphatidate cytidyltransferase;CDP-diacylglycerol synthase (EC 2.7.7.41), encoded by WP_008016953.1 or INE92_RS24450.

Genes: WP_008024959.1, WP_008016953.1, INE92_RS24450, INE92_RS03395